Vitamin B12 metabolism in Escherichia coli EC4196
Subsystem of AGORA2 Escherichia coli EC4196, a genome-scale metabolic model of Escherichia coli EC4196, version 2.01. It holds 21 reactions and 16 genes.

1. adenosylcobinamide amidohydrolase (ADCOBASr), EC 3.5.1.90
   adenosyl-cobyric acid + 1-Aminopropan-2-ol ⇌ Adenosyl cobinamide + H2O  (cytosol)
   Genes: WP_001322278.1

2. Adenosyl cobinamide kinase (ADOCBIK), EC 2.7.1.156
   Adenosyl cobinamide + ATP → Adenosyl cobinamide phosphate + ADP + H+  (cytosol)
   Genes: ECEC4196_RS13500 or (WP_000951872.1 or ECEC4196_RS25220)

3. Adenosyl cobinamide phosphate guanyltransferase (ACBIPGT), EC 2.7.1.156
   Adenosyl cobinamide phosphate + GTP + H+ → Adenosine-GDP-cobinamide + Diphosphate  (cytosol)
   Genes: 1005524.3.2417_35.peg

4. Adenosylcobalamin 5-phosphate synthase (ADOCBLS), EC 3.1.3.73
   Adenosine-GDP-cobinamide + N1-(alpha-D-ribosyl)-5,6-dimethylbenzimidazole → Adenosylcobalamin + GMP + H+  (cytosol)
   Genes: 1005524.3.2416_37.peg

5. cob(I)alamin adenosyltransferase (CBLAT), EC 2.5.1.17
   ATP + Cob(I)alamin + H+ ⇌ Adenosylcobalamin + triphosphate(5-)  (cytosol)

6. Cobinamide adenyltransferase (CBIAT), EC 2.5.1.17
   ATP + Cobinamide + H+ ⇌ Adenosyl cobinamide + triphosphate(5-)  (cytosol)
   Genes: ECEC4196_RS17365 or ECEC4196_RS21925

7. Adenosyl cobinamide kinase (GTP) (ADOCBIK2), EC 2.7.1.156
   Adenosyl cobinamide + GTP → Adenosyl cobinamide phosphate + GDP + H+  (cytosol)
   Genes: ECEC4196_RS13500 or (WP_000951872.1 or ECEC4196_RS25220)

8. adenosylcobinamide-phosphate synthase (ADCPS1), EC 6.3.1.10
   adenosyl-cobyric acid + 1-Aminopropan-2-ol + ATP → Adenosyl cobinamide + ADP + H+ + phosphate  (cytosol)
   Genes: 1005524.3.1295.peg

9. adenosylcobinamide-phosphate synthase (ADCPS2), EC 6.3.1.10
   adenosyl-cobyric acid + D-1-Aminopropan-2-ol O-phosphate + ATP → Adenosyl cobinamide phosphate + ADP + H+ + phosphate  (cytosol)
   Genes: 1005524.3.1295.peg

10. precorrin-4 C11-methyltransferase (CPC4MT), EC 2.1.1.133
   S-Adenosyl-L-methionine + cobalt-precorrin 4 → S-Adenosyl-L-homocysteine + cobalt-precorrin 5 + H+  (cytosol)

11. S adenosyl L methionine precorrin 1 C methyltransferase (P1CM)
   S-Adenosyl-L-methionine + Precorrin 1 ⇌ S-Adenosyl-L-homocysteine + dihydrosirohydrochlorin  (cytosol)
   Genes: ECEC4196_RS05855

12. S adenosyl L methionine uroporphyrinogen III C methyltransferase (UPP3MT3)
   S-Adenosyl-L-methionine + Uroporphyrinogen III ⇌ S-Adenosyl-L-homocysteine + H+ + Precorrin 1  (cytosol)
   Genes: ECEC4196_RS05855

13. sirohydrochlorin dehydrogenase (NAD) (SHCHD2), EC 1.3.1.76, 2.1.1.107
   dihydrosirohydrochlorin + NAD+ → H+ + NADH + sirohydrochlorin  (cytosol)
   Genes: 1005524.3.4031_1.peg or 1005524.3.4031_1.peg

14. sirohydrochlorin ferrochelatase (SHCHF), EC 2.1.1.107, 1.3.1.76, 4.99.1.4
   Fe2+ + sirohydrochlorin → 3 H+ + Siroheme  (cytosol)
   Genes: ECEC4196_RS05855

15. precorrin-5 C1-methyltransferase (CPC5MT), EC 2.1.1.-
   S-Adenosyl-L-methionine + cobalt-precorrin 5 + H2O → Acetaldehyde + S-Adenosyl-L-homocysteine + cobalt-precorrin 6 + H+  (cytosol)

16. Oxygen Independent coproporphyrinogen-III oxidase (CPPPGO2), EC 1.3.99.22
   2 S-Adenosyl-L-methionine + Coproporphyrinogen III → 2 CO2 + 2 5-Deoxyadenosine + 2 L-methionine + Protoporphyrinogen IX  (cytosol)
   Genes: ECEC4196_RS03105

17. protoporphyrinogen oxidase (anaerobic) (PPPGO3), EC 1.3.3.4
   3 Fumarate + Protoporphyrinogen IX → Protoporphyrin + 3 Succinate  (cytosol)
   Genes: ECEC4196_RS03160

18. cob(II)yrinic acid a,c-diamide reductase (CYRDAR), EC 1.16.8.1
   2 Cob(II)yrinate a,c diamide + NADH → 2 Cob(I)yrinate a,c diamide + H+ + NAD+  (cytosol)

19. cob(I)yrinic acid a,c-diamide adenosyltransferase (CYRDAAT), EC 2.5.1.17
   ATP + Cob(I)yrinate a,c diamide + H+ → Adenosyl cobyrinate diamide + triphosphate(5-)  (cytosol)
   Genes: 1005524.3.1622_31.peg or 1005524.3.747_31.peg

20. L threonine kinase (LTHRK), EC 2.7.1.177
   ATP + L-threonine → ADP + H+ + L-Threonine O-3-phosphate  (cytosol)

21. alpha-ribazole 5-phosphate phosphatase (RZ5PP), EC 3.1.3.-
   N1-(5-Phospho-alpha-D-ribosyl)-5,6-dimethylbenzimidazole + H2O → phosphate + N1-(alpha-D-ribosyl)-5,6-dimethylbenzimidazole  (cytosol)
   Genes: ECEC4196_RS22325

Genes: 1005524.3.2417_35.peg, WP_001322278.1, 1005524.3.1295.peg, ECEC4196_RS13500, WP_000951872.1, ECEC4196_RS25220, 1005524.3.2416_37.peg, ECEC4196_RS17365, ECEC4196_RS21925, ECEC4196_RS03105, 1005524.3.1622_31.peg, 1005524.3.747_31.peg, ECEC4196_RS05855, ECEC4196_RS03160, ECEC4196_RS22325, 1005524.3.4031_1.peg